I46 (AGStecher/OMM12-Resource): S-methyl-5-thio-alpha-D-ribose 1-phosphate degradation II
Organism: [Clostridium] innocuum
3 reactions and 4 genes.

- MTTL + O-Acetyl-L-homoserine => H+ + L-Methionine + Acetate in the cytosol. O-acetyl-L-homoserine:methanethiol 3-amino-3-carboxypropyltransferase (EC 2.5.1.49), encoded by QQR25940_1 or QQR26021_1.
- O-Acetyl-L-homoserine + H2S => Acetate + Homocysteine in the cytosol. O-acetyl-L-homoserine:hydrogen sulfide S-(3-amino-3-carboxypropyl)transferase (EC 2.5.1.49), encoded by QQR25940_1 or QQR26021_1.
- O-Acetyl-L-serine + H2S2O3 + trdrd => H+ + Acetate + L-Cysteine + Sulfite + trdox in the cytosol. O3-acetyl-L-serine:thiosulfate 2-amino-2-carboxyethyltransferase (reducing, L-cysteine-forming) (EC 2.5.1.49), encoded by QQR25275_1 or QQR25909_1 or QQR25940_1 or QQR26021_1.